Glycolysis/gluconeogenesis in Staphylococcus epidermidis VCU105
Subsystem of AGORA2 Staphylococcus epidermidis VCU105, a genome-scale metabolic model of Staphylococcus epidermidis VCU105, version 2.01. It holds 31 reactions and 52 genes.

reaction | equation | compartment | EC | gene rule | PMID
ALCD2x: alcohol dehydrogenase (ethanol) | Ethanol + NAD+ <=> Acetaldehyde + H+ + NADH | cytosol | 1.1.1.1, 1.1.1.71 | (SEVCU105_RS02575 or WP_001832329.1 or SEVCU105_RS03620) or (SEVCU105_RS03620 or WP_001832329.1 or SEVCU105_RS02575) | -
ALDD2x: Aldehyde Dehydrogenase (Acetaldehyde, NAD) | Acetaldehyde + H2O + NAD+ => Acetate + 2 H+ + NADH | cytosol | 1.2.1.3, 1.2.1.5 | SEVCU105_RS00395 or WP_002470182.1 or EQW00_RS04705 [WP_001830423.1] or SEVCU105_RS07500 or WP_002456688.1 or EQW00_RS04095 [WP_001832742.1] | -
ACS: Acetyl Coenzyme A Synthetase | Acetate + ATP + CoA => Acetyl-CoA + AMP + Diphosphate | cytosol | 6.2.1.1 | - | -
PDHbr: pyruvate dehydrogenase (dihydrolipoamide) reversible | S-Acetyldihydrolipoamide + CoA <=> Acetyl-CoA + dihydrolipoamide | cytosol | 2.3.1.12 | SEVCU105_RS04930 or SEVCU105_RS03340 | -
PDHc: pyruvate dehydrogenase (dihydrolipoamide dehydrogenase) | dihydrolipoamide + NAD+ => H+ + lipoamide + NADH | cytosol | 1.8.1.4 | SEVCU105_RS01490 or WP_002470581.1 or SEVCU105_RS04935 or SEVCU105_RS03325 or SEVCU105_RS02625 | -
THMPPC: Thiamin diphosphate carboxylase | Acetaldehyde + Thiamine diphosphate <=> Hydroxy ethyl Thiamin diphosphate | cytosol | - | (EQW00_RS01655 [WP_002456741.1] or SEVCU105_RS06930) or (SEVCU105_RS06930 or EQW00_RS01655 [WP_002456741.1]) | -
ALDD8x: aldehyde dehydrogenase D glyceraldehyde NAD | D-Glyceraldehyde + H2O + NAD+ => D-glycerate + 2 H+ + NADH | cytosol | - | WP_002456688.1 or EQW00_RS04095 [WP_001832742.1] or SEVCU105_RS07500 or SEVCU105_RS00395 or WP_002470182.1 or EQW00_RS04705 [WP_001830423.1] | -
ENO: Enolase | D-Glycerate 2-phosphate <=> H2O + Phosphoenolpyruvate | cytosol | 4.2.1.11 | 904328.3.1362_3.peg | -
PYK: Pyruvate Kinase | ADP + H+ + Phosphoenolpyruvate => ATP + Pyruvate | cytosol | 2.7.1.40 | 904328.3.945_36.peg | -
LDH_L: L-Lactate Dehydrogenase | L-lactate + NAD+ <=> H+ + NADH + Pyruvate | cytosol | 1.1.1.27 | (SEVCU105_RS08015 or EQW00_RS01975 [WP_001830650.1]) or (EQW00_RS01975 [WP_001830650.1] or SEVCU105_RS08015) | -
PPDK: Pyruvate,phosphate dikinase. | ATP + phosphate + Pyruvate => AMP + H+ + Phosphoenolpyruvate + Diphosphate | cytosol | 2.7.9.1 | ppdK [WP_001830624.1] or SEVCU105_RS07955 | -
FRUK: fructose-1-phosphate kinase | ATP + D-Fructose 1-phosphate => ADP + D-Fructose 1,6-bisphosphate + H+ | cytosol | 2.7.1.56 | (WP_002470650.1 or SEVCU105_RS00915) and (pfkB [WP_002438878.1] or SEVCU105_RS09145) | -
FBA: Fructose-Bisphosphate Aldolase | D-Fructose 1,6-bisphosphate <=> Dihydroxyacetone phosphate + Glyceraldehyde 3-phosphate | cytosol | 4.1.2.13 | 904328.3.2089_5.peg or 904328.3.529_4.peg | -
TPI: Triose-Phosphate Isomerase | Dihydroxyacetone phosphate <=> Glyceraldehyde 3-phosphate | cytosol | 5.3.1.1 | 904328.3.1364_45.peg | -
GAPD: Glyceraldehyde-3-Phosphate Dehydrogenase | Glyceraldehyde 3-phosphate + NAD+ + phosphate <=> 3-Phospho-D-glyceroyl phosphate + H+ + NADH | cytosol | 1.2.1.12, 1.2.1.59 | 904328.3.1366_11.peg | -
ACYP: Acylphosphatase | 3-Phospho-D-glyceroyl phosphate + H2O => 3-Phospho-D-glycerate + H+ + phosphate | cytosol | 3.6.1.7 | SEVCU105_RS02000 | -
PGK: Phosphoglycerate Kinase | 3-Phospho-D-glycerate + ATP <=> 3-Phospho-D-glyceroyl phosphate + ADP | cytosol | 2.7.2.3 | 904328.3.1365_30.peg | -
DPGM: Diphosphoglyceromutase | 3-Phospho-D-glyceroyl phosphate <=> 2,3-bisphosphonato-D-glycerate(5-) + H+ | cytosol | 5.4.2.4 | SEVCU105_RS09555 | -
GAPD_NADP: D-Glyceraldehyde-3-phosphate:NADP+ oxidoreductase(phosphorylating) | Glyceraldehyde 3-phosphate + NADP+ + phosphate <=> 3-Phospho-D-glyceroyl phosphate + H+ + NADPH | cytosol | 1.2.1.13, 1.2.1.59 | 904328.3.624_12.peg | -
PGM: Phosphoglycerate Mutase | D-Glycerate 2-phosphate <=> 3-Phospho-D-glycerate | cytosol | 5.4.2.1, 5.4.2.11, 5.4.2.12 | 904328.3.152_33.peg | -
FBP: Fructose-Bisphosphatase | D-Fructose 1,6-bisphosphate + H2O => D-Fructose 6-phosphate + phosphate | cytosol | 3.1.3.11 | 904328.3.218_9.peg | -
G6PI3: beta-D-Glucose 6-phosphate ketol-isomerase | beta-D-glucose 6-phosphate <=> D-Fructose 6-phosphate | cytosol | 5.3.1.9 | EQW00_RS09345 [WP_001831993.1] or SEVCU105_RS04325 | -
PFK: Phosphofructokinase | ATP + D-Fructose 6-phosphate => ADP + D-Fructose 1,6-bisphosphate + H+ | cytosol | 2.7.1.11 | 904328.3.946_22.peg | -
PGI: Glucose-6-Phosphate Isomerase | D-Glucose 6-phosphate <=> D-Fructose 6-phosphate | cytosol | 5.3.1.9 | 904328.3.1268_27.peg | -
GALM1r: aldose 1-epimerase (glucose), reversible | beta D-glucose <=> D-glucose | cytosol | 5.1.3.3 | SEVCU105_RS10130 | -
HEX1: Hexokinase (D-Glucose:ATP) | ATP + D-glucose => ADP + D-Glucose 6-phosphate + H+ | cytosol | 2.7.1.1, 2.7.1.2 | EQW00_RS06515 [WP_001831113.1] or SEVCU105_RS01345 | -
G6PI: alpha-D-Glucose 6-phosphate ketol-isomerase | D-Glucose 6-phosphate <=> beta-D-glucose 6-phosphate | cytosol | 5.3.1.9 | EQW00_RS09345 [WP_001831993.1] or SEVCU105_RS04325 | -
PGMT: Phosphoglucomutase | D-Glucose 1-phosphate <=> D-Glucose 6-phosphate | cytosol | 5.4.2.2, 5.4.2.5, 5.4.2.8 | WP_002456673.1 | -
HEXb: ATPD-glucose 6-phosphotransferase | ATP + beta D-glucose => ADP + beta-D-glucose 6-phosphate + H+ | cytosol | 2.7.1.1 | EQW00_RS06515 [WP_001831113.1] or SEVCU105_RS01345 | -
PEHL: 3-Phospho-D-erythronate hydro-lyase | 3-Phospho-D-erythronate <=> H2O + Phosphoenol-4-deoxy-3-tetrulosonate | cytosol | - | SEVCU105_RS05575 or menC [WP_001829851.1] | -
PFK_2: Phosphofructokinase | ATP + D-Tagatose 6-phosphate => ADP + H+ + D-Tagatose 1,6-biphosphate | cytosol | 2.7.1.11 | ((SEVCU105_RS09145 or pfkB [WP_002438878.1]) and (SEVCU105_RS00915 or WP_002470650.1)) or SEVCU105_RS05980 or (SEVCU105_RS05195 or SEVCU105_RS05200 or WP_002469116.1) | -

Genes: SEVCU105_RS02000, SEVCU105_RS02575, WP_001832329.1, SEVCU105_RS03620, SEVCU105_RS00395, WP_002470182.1, EQW00_RS04705, SEVCU105_RS07500, WP_002456688.1, EQW00_RS04095, SEVCU105_RS09555, 904328.3.1362_3.peg, 904328.3.2089_5.peg, 904328.3.529_4.peg, 904328.3.218_9.peg, WP_002470650.1, SEVCU105_RS00915, pfkB, SEVCU105_RS09145, EQW00_RS09345, SEVCU105_RS04325, SEVCU105_RS10130, 904328.3.1366_11.peg, 904328.3.624_12.peg, EQW00_RS06515, SEVCU105_RS01345, SEVCU105_RS08015, EQW00_RS01975, SEVCU105_RS04930, SEVCU105_RS03340, SEVCU105_RS01490, WP_002470581.1, SEVCU105_RS04935, SEVCU105_RS03325, SEVCU105_RS02625, SEVCU105_RS05575, menC, 904328.3.946_22.peg, SEVCU105_RS05980, SEVCU105_RS05195, SEVCU105_RS05200, WP_002469116.1, 904328.3.1268_27.peg, 904328.3.1365_30.peg, 904328.3.152_33.peg, WP_002456673.1, ppdK, SEVCU105_RS07955, 904328.3.945_36.peg, EQW00_RS01655, SEVCU105_RS06930, 904328.3.1364_45.peg